Gut microbiome atlas model msp_0282: Thiamine metabolism
Organism: Ruminococcus sp. CAG:330 (metagenomic species pangenome msp_0282)
10 reactions.
The model file names no subsystems; reactions are grouped by the subsystem or pathway that their identifiers have in BiGG, VMH, KEGG or MetaCyc, so a group may be only a fragment of its pathway.

reaction | equation | compartment | EC | gene rule | PMID
ATP:4-amino-5-hydroxymethyl-2-methylpyrimidine 5-phosphotransferase | ATP + Toxopyrimidine -> ADP + 4-Amino-5-phosphomethyl-2-methylpyrimidine | cytosol | 2.7.1.49 | - | -
ATP:4-amino-2-methyl-5-phosphomethylpyrimidine phosphotransferase | ATP + 4-Amino-5-phosphomethyl-2-methylpyrimidine <-> ADP + 4-Amino-2-methyl-5-diphosphomethylpyrimidine | cytosol | 2.7.4.7 | - | -
2-Methyl-4-amino-5-hydroxymethylpyrimidine-diphosphate:4-methyl-5- | H+ + 4-Methyl-5--2-phosphoethyl-thiazole + 4-Amino-2-methyl-5-diphosphomethylpyrimidine <-> PPi + Thiamine phosphate | cytosol | 2.5.1.3 | - | -
thiamin phosphatase, extracellular | H2O + Thiamine phosphate -> Phosphate + H+ + Thiamin | cytosol | 3.1.3.-, 3.1.3.2 | - | -
ATP:thiamin pyrophosphotransferase | ATP + Thiamin -> AMP + TPP | cytosol | 2.7.6.2 | - | -
Thiamin diphosphate phosphohydrolase | H2O + TPP -> Phosphate + H+ + Thiamine phosphate | cytosol | 3.6.1.15 | - | -
ATP:thiamin pyrophosphotransferase | ATP + TPP <-> ADP + Thiamin triphosphate | cytosol | 2.7.4.15, 2.7.6.2 | - | -
ATP:4-methyl-5-(2-hydroxyethyl)-thiazole 2-phosphotransferase | ATP + 4-Methyl-5--2-hydroxyethyl-thiazole -> ADP + 4-Methyl-5--2-phosphoethyl-thiazole | cytosol | 2.7.1.50 | - | -
1-Deoxy-D-xylulose-5-phosphate pyruvate-lyase (carboxylating) | Pyruvate + H+ + Glyceraldehyde3-phosphate -> CO2 + 1-deoxy-D-xylulose5-phosphate | cytosol | 2.2.1.7 | - | -
L-cysteine:[ThiI] sulfurtransferase | L-Cysteine + C15811 <-> L-Alanine + C15812 | cytosol | 2.8.1.7 | - | -